Glutathione metabolism in an organism or community that the file does not name
Subsystem of iDT1294Photo (wasd-2025/PNSB), a genome-scale metabolic model of an organism or community that the file does not name. It holds 3 reactions and 3 genes.
The model file names no subsystems; reactions are grouped by the subsystem or pathway that their identifiers have in BiGG, VMH, KEGG or MetaCyc, so a group may be only a fragment of its pathway.

1. Glutathione hydralase (periplasmic), EC 3.4.19, 3.4.19.13
   H2O + Reduced glutathione => Cys Gly + L-Glutamate  (unknown)
   Genes: RPE_RS06890

2. Glutathione peridoxase, EC 1.11.1.9
   2 Reduced glutathione + Hydrogen peroxide => 2 H2O + Oxidized glutathione  (unknown)
   Genes: RPE_RS12030

3. 5-Oxoproline amidohydrolase (ATP-hydrolysing) (ir), EC 3.5.2.9
   2 H2O + ATP + 5-Oxoproline => Phosphate + ADP + H+ + L-Glutamate  (unknown)
   Genes: RPE_RS15255